Path2Models BMID000000141113: Xylene degradation
Organism: Tetragenococcus halophilus (strain DSM 20338 / JCM 20259 / NCIMB 9735 / NBRC 12172)
1 reaction and 4 genes.
The model assigns no subsystems; reactions are grouped by the KEGG pathway of their KEGG reaction, so a group may be only a fragment of its pathway. Arrows are two-way because the pipeline did not curate directions.

reaction | equation | compartment | EC | gene rule | PMID
acetaldehyde:NAD+ oxidoreductase (CoA-acetylating) | H(+) + NADH(2-) + acetyl-CoA(4-) ⇌ CoA + acetaldehyde + NAD(+) | intracellular | 1.2.1.10 | TEH_21000 or MetaCyc_GJV6_1438_MONOMER or MetaCyc_GJV6_1439_MONOMER or MetaCyc_GJV6_2530_MONOMER | -

Genes: TEH_21000, MetaCyc_GJV6_1438_MONOMER, MetaCyc_GJV6_1439_MONOMER, MetaCyc_GJV6_2530_MONOMER